One subsystem of biomass (danielpgp1012/Systems-Biology), a genome-scale metabolic model of Escherichia coli str. K-12 substr. MG1655: 70 reactions.

- 0.000223 10-Formyltetrahydrofolate [cytosol] + 0.000223 2-Demethylmenaquinol 8 [cytosol] + 2.5e-05 [2Fe-2S] iron-sulfur cluster [cytosol] + 0.000248 [4Fe-4S] iron-sulfur cluster [cytosol] + 0.000223 5-Methyltetrahydrofolate [cytosol] + 0.000279 Acetyl-CoA [cytosol] + 0.000223 Adenosylcobalamin [cytosol] + 0.499149 L-Alanine [cytosol] + 0.000223 S-Adenosyl-L-methionine [cytosol] + 0.28742 L-Arginine [cytosol] + 0.234232 L-Asparagine [cytosol] + 0.234232 L-Aspartate [cytosol] + 54.12 ATP [cytosol] + 0.000116 bis-molybdopterin guanine dinucleotide [cytosol] + 2e-06 Biotin [cytosol] + 0.004952 Calcium [cytosol] + 0.000223 chorismate [cytosol] + 0.004952 Chloride [cytosol] + 0.000168 CoA [cytosol] + 2.4e-05 Co2+ [cytosol] + 0.129799 CTP [cytosol] + 0.000674 Cu2+ [cytosol] + 0.088988 L-Cysteine [cytosol] + 0.024805 dATP [cytosol] + 0.025612 dCTP [cytosol] + 0.025612 dGTP [cytosol] + 0.024805 dTTP [cytosol] + 0.000223 Enterochelin [cytosol] + 0.000223 FAD [cytosol] + 0.006388 Fe2+ [cytosol] + 0.007428 Fe3+ [cytosol] + 0.255712 L-Glutamine [cytosol] + 0.255712 L-Glutamate [cytosol] + 0.595297 Glycine [cytosol] + 0.154187 Glycogen C6H10O5 [cytosol] + 0.000223 Reduced glutathione [cytosol] + 0.209121 GTP [cytosol] + 48.7529 H2O [cytosol] + 0.000223 Heme O [cytosol] + 0.092056 L-Histidine [cytosol] + 0.282306 L-Isoleucine [cytosol] + 0.18569 potassium [cytosol] + 0.437778 L-Leucine [cytosol] + 3e-06 lipoate (protein bound) [cytosol] + 0.333448 L-Lysine [cytosol] + 3.1e-05 Malonyl-CoA [cytosol] + 0.149336 L-Methionine [cytosol] + 0.008253 magnesium [cytosol] + 0.000223 5,10-Methylenetetrahydrofolate [cytosol] + 0.000658 Mn2+ [cytosol] + 7e-06 Molybdate [cytosol] + 7e-06 molybdopterin cytosine dinucleotide [cytosol] + 7e-06 molybdopterin guanine dinucleotide [cytosol] + 0.000223 Menaquinol 8 [cytosol] + 0.001787 NAD+ [cytosol] + 4.5e-05 NADH [cytosol] + 0.000112 NADP+ [cytosol] + 0.000335 NADPH [cytosol] + 0.012379 Ammonium [cytosol] + 0.000307 nickel [cytosol] + 0.012366 phosphatidylethanolamine (dihexadecanoyl, n-C16:0) [cytosol] + 0.009618 phosphatidylethanolamine (dihexadec-9enoyl, n-C16:1) [cytosol] + 0.004957 phosphatidylethanolamine (dioctadec-11-enoyl, n-C18:1) [cytosol] + 0.005707 Phosphatidylglycerol (dihexadecanoyl, n-C16:0) [cytosol] + 0.004439 Phosphatidylglycerol (dihexadec-9-enoyl, n-C16:1) [cytosol] + 0.002288 Phosphatidylglycerol (dioctadec-11-enoyl, n-C18:1) [cytosol] + 0.180021 L-Phenylalanine [cytosol] + 0.000223 Protoheme [cytosol] + 0.214798 L-Proline [cytosol] + 0.03327 Putrescine [cytosol] + 0.000223 Pyridoxal 5'-phosphate [cytosol] + 0.000223 Ubiquinol-8 [cytosol] + 0.000223 Riboflavin [cytosol] + 0.209684 L-Serine [cytosol] + 0.000223 Siroheme [cytosol] + 0.004126 Sulfate [cytosol] + 0.006744 Spermidine [cytosol] + 9.8e-05 Succinyl-CoA [cytosol] + 0.000223 5,6,7,8-Tetrahydrofolate [cytosol] + 0.000223 Thiamine diphosphate [cytosol] + 0.246506 L-Threonine [cytosol] + 0.055234 L-Tryptophan [cytosol] + 0.133993 L-Tyrosine [cytosol] + 5.5e-05 Undecaprenyl diphosphate [cytosol] + 0.140101 UTP [cytosol] + 0.411184 L-Valine [cytosol] + 0.000324 Zinc [cytosol] + 0.008151 core oligosaccharide lipid A [extracellular space] + 0.002944 cardiolipin (tetrahexadecanoyl, n-C16:0) [periplasm] + 0.00229 cardiolipin (tetrahexadec-9-enoyl, n-C16:1) [periplasm] + 0.00118 cardiolipin (tetraoctadec-11-enoyl, n-C18:1) [periplasm] + 0.001345 two linked disacharide tripeptide murein units (uncrosslinked, middle of chain) [periplasm] + 0.000605 two disacharide linked murein units, tripeptide crosslinked tetrapeptide (A2pm->D-ala) (middle of chain) [periplasm] + 0.005381 two linked disacharide tetrapeptide murein units (uncrosslinked, middle of chain) [periplasm] + 0.005448 two disacharide linked murein units, tetrapeptide corsslinked tetrapeptide (A2pm->D-ala) (middle of chain) [periplasm] + 0.000673 three disacharide linked murein units (tetrapeptide crosslinked tetrapeptide (A2pm->D-ala) & tetrapeptide corsslinked tetrapeptide (A2pm->D-ala)) (middle of chain) [periplasm] + 0.031798 phosphatidylethanolamine (dihexadecanoyl, n-C16:0) [periplasm] + 0.024732 phosphatidylethanolamine (dihexadec-9enoyl, n-C16:1) [periplasm] + 0.012747 phosphatidylethanolamine (dioctadec-11-enoyl, n-C18:1) [periplasm] + 0.004892 Phosphatidylglycerol (dihexadecanoyl, n-C16:0) [periplasm] + 0.003805 Phosphatidylglycerol (dihexadec-9-enoyl, n-C16:1) [periplasm] + 0.001961 Phosphatidylglycerol (dioctadec-11-enoyl, n-C18:1) [periplasm] → 53.95 ADP [cytosol] + 53.95 H+ [cytosol] + 53.9459 Phosphate [cytosol] + 0.749831 Diphosphate [cytosol]. Ec_biomass_iJO1366_WT_53p95M, no gene assigned.
Boundary reactions, cytosol, leaves the system: p-Cresol; 5'-deoxyribose; S-Adenosyl-4-methylthio-2-oxobutanoate; (2R,4S)-2-methyl-2,3,3,4-tetrahydroxytetrahydrofuran.
Boundary reactions, extracellular space, leaves the system: 5-Methylthio-D-ribose; Acetaldehyde; O-Acetyl-L-serine; 2-Oxoglutarate; D-Alanine; L-Alanine; D-Alanyl-D-alanine; L-Arginine; L-Asparagine; L-Aspartate; Citrate; core oligosaccharide lipid A; L-Cysteine; Dihydroxyacetone; Enterochelin; Formate; D-Gluconate; L-Glutamate; Glycine; Glycerol; (R)-Glycerate; Glycolate; Reduced glutathione; L-Histidine; L-Isoleucine; L-Leucine; L-Lysine; L-Malate; Methanol; L-Phenylalanine; Protoheme; L-Proline; Pyruvate; L-Serine; Spermidine; Succinate; L-Threonine; L-Tryptophan; L-Tyrosine; L-Valine.
Boundary reactions, extracellular space, both ways: Acetate; Calcium; Cob(I)alamin; Chloride; CO2; Co2+; Cu2+; Ethanol; Fe2+; Fe3+; D-Glucose; H+; H2O; potassium; D-Lactate; magnesium; Mn2+; Molybdate; Ammonium; nickel; O2; Phosphate; Sulfate; Zinc.
Boundary reactions, cytosol, enters the system: glycogen(n-1).

Subsystem: Exchange